Pathway: Xylene degradation - Burkholderiales bacterium GJ-E10
KEGG pathway bbag00622
Organism: Burkholderiales bacterium GJ-E10 (Prokaryotes > Bacteria > Betaproteobacteria > unclassified Burkholderiales)
Genes are placed on KEGG's reference pathway by orthology. The organism may not use every step.
Only part of this genome's gene assignments is listed here.
Class: Metabolism > Xenobiotics biodegradation and metabolism

Reactions
- 2-Hydroxy-5-methyl-cis,cis-muconate <=> 2-Oxo-5-methyl-cis-muconate (R05389, EC 5.3.2.6). Catalysed by 4-oxalocrotonate tautomerase: E1O_20720.
